One subsystem of AGORA 1.03 Lachnospiraceae bacterium sp. 5_1_63FAA, a genome-scale metabolic model of Lachnospiraceae bacterium sp. 5_1_63FAA: 13 reactions and 11 genes.

1. Isocitrate Dehydrogenase (NADP)
   Isocitrate + NADP+ => 2-Oxoglutarate + CO2 + NADPH  (cytosol)
   Genes: 658089.3.peg.2030

2. Oxaloacetate synthase, reversible
   Citrate + CoA + H+ <=> Acetyl-CoA + H2O + Oxaloacetate  (cytosol)
   Genes: 658089.3.peg.1242 or 658089.3.peg.1670

3. phosphoenolpyruvate carboxykinase
   ATP + Oxaloacetate <=> ADP + CO2 + Phosphoenolpyruvate  (cytosol)
   Genes: 658089.3.peg.2741

4. succinate dehyrdogenase
   FADH2 + Ubiquinone-8 <=> FAD + Ubiquinol-8  (cytosol)
   Genes: 658089.3.peg.2753 and 658089.3.peg.2754

5. fumarate reductase
   Fumarate + Menaquinol 8 => Menaquinone 8 + Succinate  (cytosol)
   Genes: 658089.3.peg.2753 and 658089.3.peg.2754

6. succinate dehydrogenase (irreversible) (menaquinone8)
   Menaquinone 8 + Succinate => Fumarate + Menaquinol 8  (cytosol)
   Genes: 658089.3.peg.2753 and 658089.3.peg.2754 and 658089.3.peg.2755

7. fumarate reductase, EC 1.3.99.1
   2-Demethylmenaquinol 8 + Fumarate => 2-Demethylmenaquinone 8 + Succinate  (cytosol)
   Genes: 658089.3.peg.2753 and 658089.3.peg.2754

8. succinate dehydrogenase, EC 1.3.5.1
   FAD + Succinate <=> FADH2 + Fumarate  (cytosol)
   Genes: 658089.3.peg.2753 and 658089.3.peg.2754

9. fumarate reductase
   Fumarate + Ubiquinol-8 => Ubiquinone-8 + Succinate  (cytosol)

10. succinate dehydrogenase (irreversible)
   Ubiquinone-8 + Succinate => Fumarate + Ubiquinol-8  (cytosol)
   Genes: 658089.3.peg.2753 and 658089.3.peg.2754

11. Fumarase, EC 4.2.1.2
   Fumarate + H2O <=> (S)-malate(2-)  (cytosol)
   Genes: 658089.3.peg.2611 or 658089.3.peg.2612

12. malic enzyme (NAD), EC 1.1.1.38, 1.1.1.39
   (S)-malate(2-) + NAD+ => CO2 + NADH + pyruvate  (cytosol)
   Genes: 658089.3.peg.2534

13. pyruvate carboxylase, EC 6.4.1.1
   ATP + Bicarbonate + pyruvate => ADP + H+ + Oxaloacetate + phosphate  (cytosol)
   Genes: 658089.3.peg.856

Genes: 658089.3.peg.2753, 658089.3.peg.2754, 658089.3.peg.2611, 658089.3.peg.2612, 658089.3.peg.2030, 658089.3.peg.2534, 658089.3.peg.1242, 658089.3.peg.1670, 658089.3.peg.856, 658089.3.peg.2741, 658089.3.peg.2755

Subsystem: Citric acid cycle